Path2Models BMID000000142406: alpha-Linolenic acid metabolism
Organism: Escherichia coli (strain ATCC 33849 / DSM 4235 / NCIB 12045 / K12 / DH1)
5 reactions and 4 genes.
The model assigns no subsystems; reactions are grouped by the KEGG pathway of their KEGG reaction, so a group may be only a fragment of its pathway. Arrows are two-way because the pipeline did not curate directions.

reaction | equation | compartment | EC | gene rule | PMID
R07899 | CoA + OPC4-3-ketoacyl-CoA ⇌ acetyl-CoA(4-) + jasmonoyl-CoA | intracellular | 2.3.1.16 | EcDH1_1315 or MetaCyc_GJMW_1351_MONOMER or MetaCyc_GJMW_2295_MONOMER | -
R07895 | CoA + OPC6-3-ketoacyl-CoA ⇌ acetyl-CoA(4-) + OPC4-CoA | intracellular | 2.3.1.16 | EcDH1_1315 or MetaCyc_GJMW_1351_MONOMER or MetaCyc_GJMW_2295_MONOMER | -
R07891 | CoA + OPC8-3-ketoacyl-CoA ⇌ acetyl-CoA(4-) + OPC6-CoA | intracellular | 2.3.1.16 | EcDH1_1315 or MetaCyc_GJMW_1351_MONOMER or MetaCyc_GJMW_2295_MONOMER | -
R07859 | alpha-linolenate + 1-acylglycerophosphocholine ⇌ a 1,2-diacyl-sn-glycero-3-phosphocholine + H2O | intracellular | 3.1.1.4 | EcDH1_4158 | -
R07860 | 2-acylglycerophosphocholine + alpha-linolenate ⇌ a 1,2-diacyl-sn-glycero-3-phosphocholine + H2O | intracellular | 3.1.1.32 | EcDH1_4158 | -

Genes: EcDH1_1315, MetaCyc_GJMW_1351_MONOMER, MetaCyc_GJMW_2295_MONOMER, EcDH1_4158